One carbon pool by folate in an organism or community that the file does not name
Subsystem of Microcystis_SEED_model (TZhang-ui/cyanobacteria-thermal-boundaries), a genome-scale metabolic model of an organism or community that the file does not name. It holds 9 reactions and 6 genes.
The model file names no subsystems; reactions are grouped by the subsystem or pathway that their identifiers have in BiGG, VMH, KEGG or MetaCyc, so a group may be only a fragment of its pathway.

1. 5-methyltetrahydrofolate:NADP+ oxidoreductase (rxn00910_c0), EC 1.5.1.20
   NADP + 5-Methyltetrahydrofolate <-> NADPH + H+ + 5-10-Methylenetetrahydrofolate  (cytosol_0)
   Genes: O53_4692

2. 5,10-methylenetetrahydrofolate:NADP+ oxidoreductase (rxn00907_c0), EC 1.5.1.5
   NADP + 5-10-Methylenetetrahydrofolate <-> NADPH + 5-10-Methenyltetrahydrofolate  (cytosol_0)
   Genes: O53_2382 and O53_2382

3. 5,10-Methenyltetrahydrofolate 5-hydrolase(decyclizing) (rxn01211_c0), EC 3.5.4.9
   H2O + 5-10-Methenyltetrahydrofolate <-> H+ + 10-Formyltetrahydrofolate  (cytosol_0)
   Genes: O53_2382 and O53_2382

4. rxn03005 (rxn03005_c0), EC 2.1.2.2
   2 H+ + Tetrahydrofolate + N-Formyl-GAR <-> H2O + 5-10-Methenyltetrahydrofolate + GAR  (cytosol_0)
   Genes: O53_4314 or O53_5282

5. S Aminomethyldihydrolipoylprotein 6S tetrahydrofolate aminomethyltransferase ammonia forming (rxn01652_c0), EC 2.1.2.10
   H2O + 5-10-Methenyltetrahydrofolate <-> H+ + 5-Formyltetrahydrofolate  (cytosol_0)
   Genes: O53_4314 or O53_5282

6. 5-Formyltetrahydrofolate:L-glutamate N-formiminotransferase (rxn02283_c0), EC 2.1.2.5
   L-Glutamate + 5-Formyltetrahydrofolate <-> H+ + Tetrahydrofolate + N-Formyl-L-glutamate  (cytosol_0)
   Genes: O53_3139

7. 5-Formyltetrahydrofolate cyclo-ligase (ADP-forming) (rxn01653_c0), EC 6.3.3.2
   ATP + 5-Formyltetrahydrofolate -> ADP + Phosphate + 5-10-Methenyltetrahydrofolate  (cytosol_0)
   Genes: O53_979

8. 5-methyltetrahydrofolate:NAD+ oxidoreductase (rxn04954_c0), EC 1.5.1.20
   NAD + 5-Methyltetrahydrofolate <-> NADH + H+ + 5-10-Methylenetetrahydrofolate  (cytosol_0)
   Genes: O53_4692

9. 5,6,7,8-Tetrahydrofolate:NAD+ oxidoreductase (rxn14120_c0), EC 1.5.1.3
   2 NADH + 2 H+ + Folate -> 2 NAD + Tetrahydrofolate  (cytosol_0)
   Genes: unknown gene